sucrose biosynthesis III in an organism or community that the file does not name
Subsystem of filtered-Reactions.tbl (DriesClose/Validation-PaRMMoSaHN), a genome-scale metabolic model of an organism or community that the file does not name. It holds 4 reactions and 1 gene.

1. D-glucose-6-phosphate aldose-ketose-isomerase, EC 5.3.1.9
   D-glucose-6-phosphate ⇌ D-fructose-6-phosphate  (cytosol)
   Genes: MAHDIM_12300

2. beta-D-Glucose 6-phosphate ketol-isomerase, EC 5.3.1.9
   beta-D-Glucose 6-phosphate ⇌ D-fructose-6-phosphate  (cytosol)
   Genes: MAHDIM_12300

3. alpha-D-Glucose 6-phosphate ketol-isomerase, EC 5.3.1.9
   D-glucose-6-phosphate ⇌ beta-D-Glucose 6-phosphate  (cytosol)
   Genes: MAHDIM_12300

4. alpha-D-Glucose 6-phosphate ketol-isomerase, EC 5.3.1.9
   6-O-phosphonato-alpha-D-glucopyranose ⇌ 6-O-phosphonato-beta-D-fructofuranose  (cytosol)
   Genes: MAHDIM_12300